Tetracycline biosynthesis in Conexibacter woesei (strain DSM 14684 / JCM 11494 / NBRC 100937 / ID131577)
Subsystem of Path2Models BMID000000141596, a genome-scale metabolic model of Conexibacter woesei (strain DSM 14684 / JCM 11494 / NBRC 100937 / ID131577). It holds 1 reaction and 3 genes.
The model assigns no subsystems; reactions are grouped by the KEGG pathway of their KEGG reaction, so a group may be only a fragment of its pathway. Arrows are two-way because the pipeline did not curate directions.

1. Acetyl-CoA:carbon-dioxide ligase (ADP-forming) (MNXR358_i), EC 6.4.1.2
   H(+) + malonyl-CoA(5-) + ADP + phosphate ⇌ acetyl-CoA(4-) + ATP + bicarbonate  (intracellular)
   Genes: Cwoe_2869 or Cwoe_0234 or Cwoe_5538

Genes: Cwoe_2869, Cwoe_0234, Cwoe_5538